# Phosphonate and phosphinate metabolism - Bacteroides fragilis NCTC 9343
KEGG pathway bfs00440
Organism: Bacteroides fragilis NCTC 9343 (Prokaryotes > Bacteria > Bacteroidota > Bacteroides)
Projected from a reference pathway through KEGG orthologs, so not all of it need apply to this organism.
Class: Metabolism > Metabolism of other amino acids

Natural products containing carbon-phosphorous bonds, so-called C-P compounds, are derivatives of phosphonate and phosphinate with substitution of alkyl group for hydrogen of phosphorus-hydrogen bonds. C-P compounds have been found in many organisms, but only protists and bacteria, mostly Actinobacteria, have biosynthetic capacity. A common reaction in the biosynthetic pathway is C-P bond forming reaction from phosphoenolpyruvate (PEP) to phosphonopyruvate (PnPy) catalyzed by PEP phosphomutase. 2-Aminoethylphosphonate (AEP) is the most abundant C-P compound in the natural world. AEP derivatives include phosphonoprotein, phosphonoglycan, and phosphonolipid. Other known C-P compounds are bioactive substances used in medicine (antibiotics) and agriculture (herbicide) such as fosfomycin, FR-33289, rhizocticin, and bialaphos.

## Reactions
- Phosphoenolpyruvate <=> 3-Phosphonopyruvate (R00661, EC 5.4.2.9). Catalysed by phosphoenolpyruvate phosphomutase / 2-hydroxyethylphosphonate cytidylyltransferase: aepX (BF9343_1814).
- 3-Phosphonopyruvate => Phosphonoacetaldehyde. 3-Phosphonopyruvate <=> Phosphonoacetaldehyde + CO2 (R04053, EC 4.1.1.82). Catalysed by phosphonopyruvate decarboxylase: aepY (BF9343_1815).
- Phosphonoacetaldehyde => Acetaldehyde. Phosphonoacetaldehyde + H2O <=> Acetaldehyde + Orthophosphate (R00747, EC 3.11.1.1). Catalysed by phosphonoacetaldehyde hydrolase: BF9343_3397.
- alpha-D-Ribose 1,2-cyclic phosphate 5-phosphate => D-Ribose 1,5-bisphosphate. alpha-D-Ribose 1,2-cyclic phosphate 5-phosphate + H2O <=> D-Ribose 1,5-bisphosphate (R10205, EC 3.1.4.55). Catalysed by phosphoribosyl 1,2-cyclic phosphate phosphodiesterase: BF9343_2773.
- 2-Aminoethylphosphonate => Phosphonoacetaldehyde. 2-Aminoethylphosphonate + Pyruvate <=> Phosphonoacetaldehyde + L-Alanine (R04152, EC 2.6.1.37). Catalysed by 2-aminoethylphosphonate-pyruvate transaminase: BF9343_3396, aepZ (BF9343_1816).
